Bile acid metabolism in Yersinia pseudotuberculosis PB1
Subsystem of AGORA2 Yersinia pseudotuberculosis PB1, a genome-scale metabolic model of Yersinia pseudotuberculosis PB1, version 2.01. It holds 3 reactions and 2 genes.

- Glycodeoxycholic Acid + H2O -> deoxycholic acid + Glycine + H+ in the periplasm. Glycodeoxycholate hydrolysis by bile salt hydrolase (EC 3.5.1.24), periplasmatic, no gene assigned.
- 3alpha,7alpha,12alpha,24-Tetrahydroxy-5beta-cholestanoyl-CoA + NAD+ <-> 3alpha,7alpha,12alpha-trihydroxy-24-oxo-5beta-cholestan-26-oyl-CoA(4-) + H+ + NADH in the cytosol. rxn03289, encoded by BZ16_RS10700 or BZ16_RS19545.
- H2O + Taurodeoxycholic acid -> deoxycholic acid + Taurine in the periplasm. Taurodeoxycholate hydrolysis by bile salt hydrolase (EC 3.5.1.24), periplasmatic, no gene assigned.

Genes: BZ16_RS10700, BZ16_RS19545